Cardiolipin Biosynthesis CL(18:0/18:4(6Z,9Z,12Z,15Z)/18:1(9Z)/16:0) (SMP0212851)

Organism: Homo sapiens
Category: Metabolite Pathway / Metabolic

Summary
Cardiolipin (CL) is an important component of the inner mitochondrial membrane where it constitutes about 20% of the total lipid composition. It is essential for the optimal function of numerous enzymes that are involved in mitochondrial energy metabolism (Wikipedia). Cardiolipin biosynthesis occurs mainly in the mitochondria, but there also exists an alternative synthesis route for CDP-diacylglycerol that takes place in the endoplasmic reticulum. This second route may supplement this pathway. All membrane-localized enzymes are coloured dark green in the image. First, dihydroxyacetone phosphate (or glycerone phosphate) from glycolysis is used by the cytosolic enzyme glycerol-3-phosphate dehydrogenase [NAD(+)] to synthesize sn-glycerol 3-phosphate. Second, the mitochondrial outer membrane enzyme glycerol-3-phosphate acyltransferase esterifies an acyl-group to the sn-1 position of sn-glycerol 3-phosphate to form 1-acyl-sn-glycerol 3-phosphate (lysophosphatidic acid or LPA). Third, the enzyme 1-acyl-sn-glycerol-3-phosphate acyltransferase converts LPA into phosphatidic acid (PA or 1,2-diacyl-sn-glycerol 3-phosphate) by esterifying an acyl-group to the sn-2 position of the glycerol backbone. PA is then transferred to the inner mitochondrial membrane to continue cardiolipin synthesis. Fourth, magnesium-dependent phosphatidate cytidylyltransferase catalyzes the conversion of PA into CDP-diacylglycerol. Fifth, CDP-diacylglycerol--glycerol-3-phosphate 3-phosphatidyltransferase synthesizes phosphatidylglycerophosphate (PGP). Sixth, phosphatidylglycerophosphatase and protein-tyrosine phosphatase dephosphorylates PGP to form phosphatidylglycerol (PG). Last, cardiolipin synthase catalyzes the synthesis of cardiolipin by transferring a phosphatidyl group from a second CDP-diacylglycerol to PG. It requires a divalent metal cation cofactor.

Reactions among these elements
1. Dihydroxyacetone phosphate + NADH => Glycerol 3-phosphate + NAD; catalyst: Glycerol-3-phosphate dehydrogenase [NAD(+)], cytoplasmic (GPD1)
2. LysoPA(18:0/0:0) + Stearidonoyl-CoA => Coenzyme A + PA(18:0/18:4(6Z,9Z,12Z,15Z)); catalyst: 1-Acyl-sn-glycerol-3-phosphate acyltransferase epsilon

Proteins
Glycerol-3-phosphate dehydrogenase [NAD(+)], cytoplasmic (GPD1, P21695); 1-Acyl-sn-glycerol-3-phosphate acyltransferase epsilon (AGPAT5, Q9NUQ2); Phosphatidate cytidylyltransferase 2 (CDS2, O95674); CDP-diacylglycerol--glycerol-3-phosphate 3-phosphatidyltransferase, mitochondrial (PGS1, Q32NB8); Phosphatidylglycerophosphatase and protein-tyrosine phosphatase 1 (PTPMT1, Q8WUK0); Cardiolipin synthase (CRLS1, Q9UJA2); Glycerol-3-phosphate acyltransferase

Genes in the diagram
GPAM

Metabolites
CDP-DG(18:1(9Z)/16:0); Coenzyme A; Cytidine monophosphate; Cytidine triphosphate; Dihydroxyacetone phosphate; Glycerol 3-phosphate; Heptadecanoyl-CoA; Hydrogen Ion; LysoPA(18:0/0:0); NAD; NADH; PA(18:0/18:4(6Z,9Z,12Z,15Z)); PG(16:0/16:0); Phosphate; Pyrophosphate; Stearidonoyl-CoA; Water

References
PMID 16678169, PMID 21173190, PMID 22409430, PMID 18238778, PMID 16460752, PMID 24549054, PMID 7772607, PMID 14702039, PMID 17974005